Pool reactions in an organism or community that the file does not name
Subsystem of HepG2_ecModel_batch_MEM (SysBioChalmers/EnzymeConstrained_humanModels), a genome-scale metabolic model of an organism or community that the file does not name. It holds 19 reactions and 5 genes.
The model file names no subsystems; reactions are grouped by the subsystem or pathway that their identifiers have in BiGG, VMH, KEGG or MetaCyc, so a group may be only a fragment of its pathway.

reaction | equation | compartment | EC | gene rule | PMID
HMR_0545 | 0.0001 (10Z)-heptadecenoyl-CoA + 0.0001 (11Z)-docosenoyl-CoA + 0.0001 (11Z)-eicosenoyl-CoA + 0.0001 (11Z,14Z)-eicosadienoyl-CoA + 0.0001 (11Z,14Z,17Z)-eicosatrienoyl-CoA + 0.0001 (13Z)-docosenoyl-CoA + 0.0001 (13Z)-eicosenoyl-CoA + 0.0001 (13Z)-octadecenoyl-CoA + 0.0001 (13Z,16Z)-docosadienoyl-CoA + 0.0001 (15Z)-tetracosenoyl-CoA + 0.0008 (4Z,7Z,10Z,13Z,16Z)-docosapentaenoyl-CoA + 0.0268 (4Z,7Z,10Z,13Z,16Z,19Z)-docosahexaenoyl-CoA + 0.0001 (5Z,8Z,11Z)-eicosatrienoyl-CoA + 0.0068 (5Z,8Z,11Z,14Z,17Z)-eicosapentaenoyl-CoA + 0.0001 (6Z,9Z)-octadecadienoyl-CoA + 0.0024 (6Z,9Z,12Z,15Z)-octadecatetraenoyl-CoA + 0.0001 (6Z,9Z,12Z,15Z,18Z)-tetracosapentaenoyl-CoA + 0.0001 (6Z,9Z,12Z,15Z,18Z,21Z)-tetracosahexaenoyl-CoA + 0.0001 (7Z)-octadecenoyl-CoA + 0.0001 (7Z)-tetradecenoyl-CoA + 0.0008 (7Z,10Z,13Z,16Z)-docosatetraenoyl-CoA + 0.0053 (7Z,10Z,13Z,16Z,19Z)-docosapentaenoyl-CoA + 0.0001 (8Z,11Z)-eicosadienoyl-CoA + 0.0001 (8Z,11Z,14Z,17Z)-eicosatetraenoyl-CoA + 0.0001 (9E)-octadecenoyl-CoA + 0.0001 (9E)-tetradecenoyl-CoA + 0.0001 (9Z,12Z,15Z,18Z)-tetracosatetraenoyl-CoA + 0.0001 (9Z,12Z,15Z,18Z,21Z)-tetracosapentaenoyl-CoA + 0.0001 10,13,16,19-docosatetraenoyl-CoA + 0.0001 10,13,16-docosatrienoyl-CoA + 0.0001 12,15,18,21-tetracosatetraenoyl-CoA + 0.0001 13,16,19-docosatrienoyl-CoA + 0.0001 5-tetradecenoyl-CoA + 0.0288 7-hexadecenoyl-CoA + 0.0001 9-eicosenoyl-CoA + 0.0001 9-heptadecenoyl-CoA + 0.0544 arachidonyl-CoA + 0.0241 cis-vaccenoyl-CoA + 0.0091 dihomo-gamma-linolenoyl-CoA + 0.0001 docosanoyl-CoA + 0.0001 eicosanoyl-CoA + 0.0048 gamma-linolenoyl-CoA + 0.0001 heneicosanoyl-CoA + 0.0001 heptadecanoyl-CoA + 0.0001 hexacosanoyl-CoA + 0.0001 hexacosenoyl-CoA + 0.0001 lauroyl-CoA + 0.0031 linolenoyl-CoA + 0.16 linoleoyl-CoA + 0.0174 myristoyl-CoA + 0.0001 nonadecanoyl-CoA + 0.2632 oleoyl-CoA + 0.0001 palmitoleoyl-CoA + 0.27 palmitoyl-CoA + 0.0001 pentadecanoyl-CoA + 0.118 stearoyl-CoA + 0.0001 tetracosanoyl-CoA + 0.0001 tricosanoyl-CoA + 0.0001 tridecanoyl-CoA → acyl-CoA-CL pool | cytosol | - | - | -
HMR_0546 | 0.0001 (10Z)-heptadecenoyl-CoA + 0.0001 (11Z)-docosenoyl-CoA + 0.0001 (11Z)-eicosenoyl-CoA + 0.0001 (11Z,14Z)-eicosadienoyl-CoA + 0.0001 (11Z,14Z,17Z)-eicosatrienoyl-CoA + 0.0001 (13Z)-docosenoyl-CoA + 0.0001 (13Z)-eicosenoyl-CoA + 0.0001 (13Z)-octadecenoyl-CoA + 0.0001 (13Z,16Z)-docosadienoyl-CoA + 0.0001 (15Z)-tetracosenoyl-CoA + 0.0016 (4Z,7Z,10Z,13Z,16Z)-docosapentaenoyl-CoA + 0.0081 (4Z,7Z,10Z,13Z,16Z,19Z)-docosahexaenoyl-CoA + 0.0001 (5Z,8Z,11Z)-eicosatrienoyl-CoA + 0.0003 (5Z,8Z,11Z,14Z,17Z)-eicosapentaenoyl-CoA + 0.0001 (6Z,9Z)-octadecadienoyl-CoA + 0.0025 (6Z,9Z,12Z,15Z)-octadecatetraenoyl-CoA + 0.0001 (6Z,9Z,12Z,15Z,18Z)-tetracosapentaenoyl-CoA + 0.0001 (6Z,9Z,12Z,15Z,18Z,21Z)-tetracosahexaenoyl-CoA + 0.0001 (7Z)-octadecenoyl-CoA + 0.0001 (7Z)-tetradecenoyl-CoA + 0.0032 (7Z,10Z,13Z,16Z)-docosatetraenoyl-CoA + 0.0018 (7Z,10Z,13Z,16Z,19Z)-docosapentaenoyl-CoA + 0.0001 (8Z,11Z)-eicosadienoyl-CoA + 0.0001 (8Z,11Z,14Z,17Z)-eicosatetraenoyl-CoA + 0.0001 (9E)-octadecenoyl-CoA + 0.0001 (9E)-tetradecenoyl-CoA + 0.0001 (9Z,12Z,15Z,18Z)-tetracosatetraenoyl-CoA + 0.0001 (9Z,12Z,15Z,18Z,21Z)-tetracosapentaenoyl-CoA + 0.0001 10,13,16,19-docosatetraenoyl-CoA + 0.0001 10,13,16-docosatrienoyl-CoA + 0.0001 12,15,18,21-tetracosatetraenoyl-CoA + 0.0001 13,16,19-docosatrienoyl-CoA + 0.0001 5-tetradecenoyl-CoA + 0.0229 7-hexadecenoyl-CoA + 0.0001 9-eicosenoyl-CoA + 0.0001 9-heptadecenoyl-CoA + 0.0521 arachidonyl-CoA + 0.0217 cis-vaccenoyl-CoA + 0.0023 dihomo-gamma-linolenoyl-CoA + 0.0001 docosanoyl-CoA + 0.0001 eicosanoyl-CoA + 0.003 gamma-linolenoyl-CoA + 0.0001 heneicosanoyl-CoA + 0.0001 heptadecanoyl-CoA + 0.0001 hexacosanoyl-CoA + 0.0001 hexacosenoyl-CoA + 0.0001 lauroyl-CoA + 0.0119 linolenoyl-CoA + 0.281 linoleoyl-CoA + 0.0024 myristoyl-CoA + 0.0001 nonadecanoyl-CoA + 0.4226 oleoyl-CoA + 0.0001 palmitoleoyl-CoA + 0.12 palmitoyl-CoA + 0.0001 pentadecanoyl-CoA + 0.0384 stearoyl-CoA + 0.0001 tetracosanoyl-CoA + 0.0001 tricosanoyl-CoA + 0.0001 tridecanoyl-CoA → acyl-CoA-LD-TG2 pool | cytosol | - | - | -
HMR_0547 | 0.0001 (10Z)-heptadecenoyl-CoA + 0.0001 (11Z)-docosenoyl-CoA + 0.0001 (11Z)-eicosenoyl-CoA + 0.0001 (11Z,14Z)-eicosadienoyl-CoA + 0.0001 (11Z,14Z,17Z)-eicosatrienoyl-CoA + 0.0001 (13Z)-docosenoyl-CoA + 0.0001 (13Z)-eicosenoyl-CoA + 0.0001 (13Z)-octadecenoyl-CoA + 0.0001 (13Z,16Z)-docosadienoyl-CoA + 0.0001 (15Z)-tetracosenoyl-CoA + 0.0011 (4Z,7Z,10Z,13Z,16Z)-docosapentaenoyl-CoA + 0.0221 (4Z,7Z,10Z,13Z,16Z,19Z)-docosahexaenoyl-CoA + 0.0001 (5Z,8Z,11Z)-eicosatrienoyl-CoA + 0.0035 (5Z,8Z,11Z,14Z,17Z)-eicosapentaenoyl-CoA + 0.0001 (6Z,9Z)-octadecadienoyl-CoA + 0.0026 (6Z,9Z,12Z,15Z)-octadecatetraenoyl-CoA + 0.0001 (6Z,9Z,12Z,15Z,18Z)-tetracosapentaenoyl-CoA + 0.0001 (6Z,9Z,12Z,15Z,18Z,21Z)-tetracosahexaenoyl-CoA + 0.0001 (7Z)-octadecenoyl-CoA + 0.0001 (7Z)-tetradecenoyl-CoA + 0.0022 (7Z,10Z,13Z,16Z)-docosatetraenoyl-CoA + 0.0038 (7Z,10Z,13Z,16Z,19Z)-docosapentaenoyl-CoA + 0.0001 (8Z,11Z)-eicosadienoyl-CoA + 0.0001 (8Z,11Z,14Z,17Z)-eicosatetraenoyl-CoA + 0.0001 (9E)-octadecenoyl-CoA + 0.0001 (9E)-tetradecenoyl-CoA + 0.0001 (9Z,12Z,15Z,18Z)-tetracosatetraenoyl-CoA + 0.0001 (9Z,12Z,15Z,18Z,21Z)-tetracosapentaenoyl-CoA + 0.0001 10,13,16,19-docosatetraenoyl-CoA + 0.0001 10,13,16-docosatrienoyl-CoA + 0.0001 12,15,18,21-tetracosatetraenoyl-CoA + 0.0001 13,16,19-docosatrienoyl-CoA + 0.0001 5-tetradecenoyl-CoA + 0.014 7-hexadecenoyl-CoA + 0.0001 9-eicosenoyl-CoA + 0.0001 9-heptadecenoyl-CoA + 0.0264 arachidonyl-CoA + 0.0194 cis-vaccenoyl-CoA + 0.0141 dihomo-gamma-linolenoyl-CoA + 0.0001 docosanoyl-CoA + 0.0001 eicosanoyl-CoA + 0.0081 gamma-linolenoyl-CoA + 0.0001 heneicosanoyl-CoA + 0.0001 heptadecanoyl-CoA + 0.0001 hexacosanoyl-CoA + 0.0001 hexacosenoyl-CoA + 0.0001 lauroyl-CoA + 0.0023 linolenoyl-CoA + 0.278 linoleoyl-CoA + 0.003 myristoyl-CoA + 0.0001 nonadecanoyl-CoA + 0.4519 oleoyl-CoA + 0.0001 palmitoleoyl-CoA + 0.0849 palmitoyl-CoA + 0.0001 pentadecanoyl-CoA + 0.0584 stearoyl-CoA + 0.0001 tetracosanoyl-CoA + 0.0001 tricosanoyl-CoA + 0.0001 tridecanoyl-CoA → acyl-CoA-LD-TG3 pool | cytosol | - | - | -
HMR_0548 | 0.0005 (10Z)-heptadecenoyl-CoA + 0.0005 (11Z)-docosenoyl-CoA + 0.0005 (11Z)-eicosenoyl-CoA + 0.0005 (11Z,14Z)-eicosadienoyl-CoA + 0.0005 (11Z,14Z,17Z)-eicosatrienoyl-CoA + 0.0005 (13Z)-docosenoyl-CoA + 0.0005 (13Z)-eicosenoyl-CoA + 0.0005 (13Z)-octadecenoyl-CoA + 0.0005 (13Z,16Z)-docosadienoyl-CoA + 0.0005 (15Z)-tetracosenoyl-CoA + 0.0039 (4Z,7Z,10Z,13Z,16Z)-docosapentaenoyl-CoA + 0.0252 (4Z,7Z,10Z,13Z,16Z,19Z)-docosahexaenoyl-CoA + 0.0005 (5Z,8Z,11Z)-eicosatrienoyl-CoA + 0.0109 (5Z,8Z,11Z,14Z,17Z)-eicosapentaenoyl-CoA + 0.0005 (6Z,9Z)-octadecadienoyl-CoA + 0.0026 (6Z,9Z,12Z,15Z)-octadecatetraenoyl-CoA + 0.0005 (6Z,9Z,12Z,15Z,18Z)-tetracosapentaenoyl-CoA + 0.0005 (6Z,9Z,12Z,15Z,18Z,21Z)-tetracosahexaenoyl-CoA + 0.0005 (7Z)-octadecenoyl-CoA + 0.0005 (7Z)-tetradecenoyl-CoA + 0.0011 (7Z,10Z,13Z,16Z)-docosatetraenoyl-CoA + 0.0056 (7Z,10Z,13Z,16Z,19Z)-docosapentaenoyl-CoA + 0.0005 (8Z,11Z)-eicosadienoyl-CoA + 0.0178 (8Z,11Z,14Z,17Z)-eicosatetraenoyl-CoA + 0.0005 (9E)-octadecenoyl-CoA + 0.0005 (9E)-tetradecenoyl-CoA + 0.0005 (9Z,12Z,15Z,18Z)-tetracosatetraenoyl-CoA + 0.0005 (9Z,12Z,15Z,18Z,21Z)-tetracosapentaenoyl-CoA + 0.0005 10,13,16,19-docosatetraenoyl-CoA + 0.0005 10,13,16-docosatrienoyl-CoA + 0.0005 12,15,18,21-tetracosatetraenoyl-CoA + 0.0005 13,16,19-docosatrienoyl-CoA + 0.0005 5-tetradecenoyl-CoA + 0.0105 7-hexadecenoyl-CoA + 0.0005 9-eicosenoyl-CoA + 0.0005 9-heptadecenoyl-CoA + 0.0709 arachidonyl-CoA + 0.0271 cis-vaccenoyl-CoA + 0.0228 dihomo-gamma-linolenoyl-CoA + 0.0005 docosanoyl-CoA + 0.0005 eicosanoyl-CoA + 0.0036 gamma-linolenoyl-CoA + 0.0005 heneicosanoyl-CoA + 0.0005 heptadecanoyl-CoA + 0.0005 hexacosanoyl-CoA + 0.0005 hexacosenoyl-CoA + 0.0005 lauroyl-CoA + 0.0047 linolenoyl-CoA + 0.2479 linoleoyl-CoA + 0.0054 myristoyl-CoA + 0.0005 nonadecanoyl-CoA + 0.1143 oleoyl-CoA + 0.0005 palmitoleoyl-CoA + 0.2781 palmitoyl-CoA + 0.0005 pentadecanoyl-CoA + 0.1271 stearoyl-CoA + 0.0005 tetracosanoyl-CoA + 0.0005 tricosanoyl-CoA + 0.0005 tridecanoyl-CoA → acyl-CoA-LD-PC pool | cytosol | - | - | -
HMR_0549 | 0.0005 (10Z)-heptadecenoyl-CoA + 0.0005 (11Z)-docosenoyl-CoA + 0.0005 (11Z)-eicosenoyl-CoA + 0.0005 (11Z,14Z)-eicosadienoyl-CoA + 0.0005 (11Z,14Z,17Z)-eicosatrienoyl-CoA + 0.0005 (13Z)-docosenoyl-CoA + 0.0005 (13Z)-eicosenoyl-CoA + 0.0005 (13Z)-octadecenoyl-CoA + 0.0005 (13Z,16Z)-docosadienoyl-CoA + 0.0005 (15Z)-tetracosenoyl-CoA + 0.0052 (4Z,7Z,10Z,13Z,16Z)-docosapentaenoyl-CoA + 0.0459 (4Z,7Z,10Z,13Z,16Z,19Z)-docosahexaenoyl-CoA + 0.0005 (5Z,8Z,11Z)-eicosatrienoyl-CoA + 0.0221 (5Z,8Z,11Z,14Z,17Z)-eicosapentaenoyl-CoA + 0.0005 (6Z,9Z)-octadecadienoyl-CoA + 0.0025 (6Z,9Z,12Z,15Z)-octadecatetraenoyl-CoA + 0.0005 (6Z,9Z,12Z,15Z,18Z)-tetracosapentaenoyl-CoA + 0.0005 (6Z,9Z,12Z,15Z,18Z,21Z)-tetracosahexaenoyl-CoA + 0.0005 (7Z)-octadecenoyl-CoA + 0.0005 (7Z)-tetradecenoyl-CoA + 0.0007 (7Z,10Z,13Z,16Z)-docosatetraenoyl-CoA + 0.0067 (7Z,10Z,13Z,16Z,19Z)-docosapentaenoyl-CoA + 0.0005 (8Z,11Z)-eicosadienoyl-CoA + 0.0163 (8Z,11Z,14Z,17Z)-eicosatetraenoyl-CoA + 0.0005 (9E)-octadecenoyl-CoA + 0.0005 (9E)-tetradecenoyl-CoA + 0.0005 (9Z,12Z,15Z,18Z)-tetracosatetraenoyl-CoA + 0.0005 (9Z,12Z,15Z,18Z,21Z)-tetracosapentaenoyl-CoA + 0.0005 10,13,16,19-docosatetraenoyl-CoA + 0.0005 10,13,16-docosatrienoyl-CoA + 0.0005 12,15,18,21-tetracosatetraenoyl-CoA + 0.0005 13,16,19-docosatrienoyl-CoA + 0.0005 5-tetradecenoyl-CoA + 0.0327 7-hexadecenoyl-CoA + 0.0005 9-eicosenoyl-CoA + 0.0005 9-heptadecenoyl-CoA + 0.2125 arachidonyl-CoA + 0.0285 cis-vaccenoyl-CoA + 0.0411 dihomo-gamma-linolenoyl-CoA + 0.0005 docosanoyl-CoA + 0.0005 eicosanoyl-CoA + 0.0011 gamma-linolenoyl-CoA + 0.0005 heneicosanoyl-CoA + 0.0005 heptadecanoyl-CoA + 0.0005 hexacosanoyl-CoA + 0.0005 hexacosenoyl-CoA + 0.0005 lauroyl-CoA + 0.0166 linolenoyl-CoA + 0.1312 linoleoyl-CoA + 0.0319 myristoyl-CoA + 0.0005 nonadecanoyl-CoA + 0.0619 oleoyl-CoA + 0.0005 palmitoleoyl-CoA + 0.1243 palmitoyl-CoA + 0.0005 pentadecanoyl-CoA + 0.1983 stearoyl-CoA + 0.0005 tetracosanoyl-CoA + 0.0005 tricosanoyl-CoA + 0.0005 tridecanoyl-CoA → acyl-CoA-LD-PE pool | cytosol | - | - | -
HMR_0550 | 0.0005 (10Z)-heptadecenoyl-CoA + 0.0005 (11Z)-docosenoyl-CoA + 0.0005 (11Z)-eicosenoyl-CoA + 0.0005 (11Z,14Z)-eicosadienoyl-CoA + 0.0005 (11Z,14Z,17Z)-eicosatrienoyl-CoA + 0.0005 (13Z)-docosenoyl-CoA + 0.0005 (13Z)-eicosenoyl-CoA + 0.0005 (13Z)-octadecenoyl-CoA + 0.0005 (13Z,16Z)-docosadienoyl-CoA + 0.0005 (15Z)-tetracosenoyl-CoA + 0.0055 (4Z,7Z,10Z,13Z,16Z)-docosapentaenoyl-CoA + 0.0931 (4Z,7Z,10Z,13Z,16Z,19Z)-docosahexaenoyl-CoA + 0.0005 (5Z,8Z,11Z)-eicosatrienoyl-CoA + 0.0286 (5Z,8Z,11Z,14Z,17Z)-eicosapentaenoyl-CoA + 0.0005 (6Z,9Z)-octadecadienoyl-CoA + 0.0025 (6Z,9Z,12Z,15Z)-octadecatetraenoyl-CoA + 0.0005 (6Z,9Z,12Z,15Z,18Z)-tetracosapentaenoyl-CoA + 0.0005 (6Z,9Z,12Z,15Z,18Z,21Z)-tetracosahexaenoyl-CoA + 0.0005 (7Z)-octadecenoyl-CoA + 0.0005 (7Z)-tetradecenoyl-CoA + 0.0043 (7Z,10Z,13Z,16Z)-docosatetraenoyl-CoA + 0.0329 (7Z,10Z,13Z,16Z,19Z)-docosapentaenoyl-CoA + 0.0005 (8Z,11Z)-eicosadienoyl-CoA + 0.0174 (8Z,11Z,14Z,17Z)-eicosatetraenoyl-CoA + 0.0005 (9E)-octadecenoyl-CoA + 0.0005 (9E)-tetradecenoyl-CoA + 0.0005 (9Z,12Z,15Z,18Z)-tetracosatetraenoyl-CoA + 0.0005 (9Z,12Z,15Z,18Z,21Z)-tetracosapentaenoyl-CoA + 0.0005 10,13,16,19-docosatetraenoyl-CoA + 0.0005 10,13,16-docosatrienoyl-CoA + 0.0005 12,15,18,21-tetracosatetraenoyl-CoA + 0.0005 13,16,19-docosatrienoyl-CoA + 0.0005 5-tetradecenoyl-CoA + 0.0058 7-hexadecenoyl-CoA + 0.0005 9-eicosenoyl-CoA + 0.0005 9-heptadecenoyl-CoA + 0.2005 arachidonyl-CoA + 0.0131 cis-vaccenoyl-CoA + 0.0089 dihomo-gamma-linolenoyl-CoA + 0.0005 docosanoyl-CoA + 0.0005 eicosanoyl-CoA + 0.0011 gamma-linolenoyl-CoA + 0.0005 heneicosanoyl-CoA + 0.0005 heptadecanoyl-CoA + 0.0005 hexacosanoyl-CoA + 0.0005 hexacosenoyl-CoA + 0.0005 lauroyl-CoA + 0.0035 linolenoyl-CoA + 0.0177 linoleoyl-CoA + 0.0055 myristoyl-CoA + 0.0005 nonadecanoyl-CoA + 0.0323 oleoyl-CoA + 0.0005 palmitoleoyl-CoA + 0.0337 palmitoyl-CoA + 0.0005 pentadecanoyl-CoA + 0.4731 stearoyl-CoA + 0.0005 tetracosanoyl-CoA + 0.0005 tricosanoyl-CoA + 0.0005 tridecanoyl-CoA → acyl-CoA-LD-PS pool | cytosol | - | - | -
HMR_0551 | 0.0005 (10Z)-heptadecenoyl-CoA + 0.0005 (11Z)-docosenoyl-CoA + 0.0005 (11Z)-eicosenoyl-CoA + 0.0005 (11Z,14Z)-eicosadienoyl-CoA + 0.0005 (11Z,14Z,17Z)-eicosatrienoyl-CoA + 0.0005 (13Z)-docosenoyl-CoA + 0.0005 (13Z)-eicosenoyl-CoA + 0.0005 (13Z)-octadecenoyl-CoA + 0.0005 (13Z,16Z)-docosadienoyl-CoA + 0.0005 (15Z)-tetracosenoyl-CoA + 0.0124 (4Z,7Z,10Z,13Z,16Z)-docosapentaenoyl-CoA + 0.0269 (4Z,7Z,10Z,13Z,16Z,19Z)-docosahexaenoyl-CoA + 0.0005 (5Z,8Z,11Z)-eicosatrienoyl-CoA + 0.0043 (5Z,8Z,11Z,14Z,17Z)-eicosapentaenoyl-CoA + 0.0005 (6Z,9Z)-octadecadienoyl-CoA + 0.0027 (6Z,9Z,12Z,15Z)-octadecatetraenoyl-CoA + 0.0005 (6Z,9Z,12Z,15Z,18Z)-tetracosapentaenoyl-CoA + 0.0005 (6Z,9Z,12Z,15Z,18Z,21Z)-tetracosahexaenoyl-CoA + 0.0005 (7Z)-octadecenoyl-CoA + 0.0005 (7Z)-tetradecenoyl-CoA + 0.0031 (7Z,10Z,13Z,16Z)-docosatetraenoyl-CoA + 0.0101 (7Z,10Z,13Z,16Z,19Z)-docosapentaenoyl-CoA + 0.0005 (8Z,11Z)-eicosadienoyl-CoA + 0.0179 (8Z,11Z,14Z,17Z)-eicosatetraenoyl-CoA + 0.0005 (9E)-octadecenoyl-CoA + 0.0005 (9E)-tetradecenoyl-CoA + 0.0005 (9Z,12Z,15Z,18Z)-tetracosatetraenoyl-CoA + 0.0005 (9Z,12Z,15Z,18Z,21Z)-tetracosapentaenoyl-CoA + 0.0005 10,13,16,19-docosatetraenoyl-CoA + 0.0005 10,13,16-docosatrienoyl-CoA + 0.0005 12,15,18,21-tetracosatetraenoyl-CoA + 0.0005 13,16,19-docosatrienoyl-CoA + 0.0005 5-tetradecenoyl-CoA + 0.0053 7-hexadecenoyl-CoA + 0.0005 9-eicosenoyl-CoA + 0.0005 9-heptadecenoyl-CoA + 0.2118 arachidonyl-CoA + 0.0266 cis-vaccenoyl-CoA + 0.0228 dihomo-gamma-linolenoyl-CoA + 0.0005 docosanoyl-CoA + 0.0005 eicosanoyl-CoA + 0.0012 gamma-linolenoyl-CoA + 0.0005 heneicosanoyl-CoA + 0.0005 heptadecanoyl-CoA + 0.0005 hexacosanoyl-CoA + 0.0005 hexacosenoyl-CoA + 0.0005 lauroyl-CoA + 0.0019 linolenoyl-CoA + 0.0678 linoleoyl-CoA + 0.0056 myristoyl-CoA + 0.0005 nonadecanoyl-CoA + 0.136 oleoyl-CoA + 0.0005 palmitoleoyl-CoA + 0.0678 palmitoyl-CoA + 0.0005 pentadecanoyl-CoA + 0.3553 stearoyl-CoA + 0.0005 tetracosanoyl-CoA + 0.0005 tricosanoyl-CoA + 0.0005 tridecanoyl-CoA → acyl-CoA-LD-PI pool | cytosol | - | - | -
HMR_0553 | 0.0001 (10Z)-heptadecenoyl-CoA + 0.0001 (11Z)-docosenoyl-CoA + 0.0001 (11Z)-eicosenoyl-CoA + 0.0001 (11Z,14Z)-eicosadienoyl-CoA + 0.0001 (11Z,14Z,17Z)-eicosatrienoyl-CoA + 0.0001 (13Z)-docosenoyl-CoA + 0.0001 (13Z)-eicosenoyl-CoA + 0.0001 (13Z)-octadecenoyl-CoA + 0.0001 (13Z,16Z)-docosadienoyl-CoA + 0.0001 (15Z)-tetracosenoyl-CoA + 0.0016 (4Z,7Z,10Z,13Z,16Z)-docosapentaenoyl-CoA + 0.0081 (4Z,7Z,10Z,13Z,16Z,19Z)-docosahexaenoyl-CoA + 0.0001 (5Z,8Z,11Z)-eicosatrienoyl-CoA + 0.0003 (5Z,8Z,11Z,14Z,17Z)-eicosapentaenoyl-CoA + 0.0001 (6Z,9Z)-octadecadienoyl-CoA + 0.0025 (6Z,9Z,12Z,15Z)-octadecatetraenoyl-CoA + 0.0001 (6Z,9Z,12Z,15Z,18Z)-tetracosapentaenoyl-CoA + 0.0001 (6Z,9Z,12Z,15Z,18Z,21Z)-tetracosahexaenoyl-CoA + 0.0001 (7Z)-octadecenoyl-CoA + 0.0001 (7Z)-tetradecenoyl-CoA + 0.0032 (7Z,10Z,13Z,16Z)-docosatetraenoyl-CoA + 0.0018 (7Z,10Z,13Z,16Z,19Z)-docosapentaenoyl-CoA + 0.0001 (8Z,11Z)-eicosadienoyl-CoA + 0.0001 (8Z,11Z,14Z,17Z)-eicosatetraenoyl-CoA + 0.0001 (9E)-octadecenoyl-CoA + 0.0001 (9E)-tetradecenoyl-CoA + 0.0001 (9Z,12Z,15Z,18Z)-tetracosatetraenoyl-CoA + 0.0001 (9Z,12Z,15Z,18Z,21Z)-tetracosapentaenoyl-CoA + 0.0001 10,13,16,19-docosatetraenoyl-CoA + 0.0001 10,13,16-docosatrienoyl-CoA + 0.0001 12,15,18,21-tetracosatetraenoyl-CoA + 0.0001 13,16,19-docosatrienoyl-CoA + 0.0001 5-tetradecenoyl-CoA + 0.0229 7-hexadecenoyl-CoA + 0.0001 9-eicosenoyl-CoA + 0.0001 9-heptadecenoyl-CoA + 0.0521 arachidonyl-CoA + 0.0217 cis-vaccenoyl-CoA + 0.0023 dihomo-gamma-linolenoyl-CoA + 0.0001 docosanoyl-CoA + 0.0001 eicosanoyl-CoA + 0.003 gamma-linolenoyl-CoA + 0.0001 heneicosanoyl-CoA + 0.0001 heptadecanoyl-CoA + 0.0001 hexacosanoyl-CoA + 0.0001 hexacosenoyl-CoA + 0.0001 lauroyl-CoA + 0.0119 linolenoyl-CoA + 0.281 linoleoyl-CoA + 0.0024 myristoyl-CoA + 0.0001 nonadecanoyl-CoA + 0.4226 oleoyl-CoA + 0.0001 palmitoleoyl-CoA + 0.12 palmitoyl-CoA + 0.0001 pentadecanoyl-CoA + 0.0384 stearoyl-CoA + 0.0001 tetracosanoyl-CoA + 0.0001 tricosanoyl-CoA + 0.0001 tridecanoyl-CoA → acyl-CoA-bile-PC pool | cytosol | - | - | -
HMR_0556 | 0.0005 1-acylglycerol-3P-10,13,16,19-doco + 0.0005 1-acylglycerol-3P-10,13,16-docosa + 0.0005 1-acylglycerol-3P-10-heptade + 0.0005 1-acylglycerol-3P-11,14,17-eico + 0.0005 1-acylglycerol-3P-11,14-eicosa + 0.0005 1-acylglycerol-3P-11-docose + 0.0005 1-acylglycerol-3P-11-eico + 0.0005 1-acylglycerol-3P-12,15,18,21-tetra + 0.0005 1-acylglycerol-3P-13,16,19-doco + 0.0005 1-acylglycerol-3P-13,16-docosa + 0.0005 1-acylglycerol-3P-13-docose + 0.0005 1-acylglycerol-3P-13-eicose + 0.0005 1-acylglycerol-3P-13-octade + 0.0005 1-acylglycerol-3P-15-tetra + 0.0252 1-acylglycerol-3P-4,7,10,13,16,19-doco + 0.0039 1-acylglycerol-3P-4,7,10,13,16-docosa + 0.0109 1-acylglycerol-3P-5,8,11,14,17-eico + 0.0005 1-acylglycerol-3P-5,8,11-eico + 0.0005 1-acylglycerol-3P-5-tetrade + 0.0005 1-acylglycerol-3P-6,9,12,15,18,21-tetra + 0.0005 1-acylglycerol-3P-6,9,12,15,18-tetraco + 0.0026 1-acylglycerol-3P-6,9,12,15-octa + 0.0005 1-acylglycerol-3P-6,9-octa + 0.0056 1-acylglycerol-3P-7,10,13,16,19-docosa + 0.0011 1-acylglycerol-3P-7,10,13,16-docosa + 0.0105 1-acylglycerol-3P-7-hexade + 0.0005 1-acylglycerol-3P-7-octade + 0.0005 1-acylglycerol-3P-7-tetrade + 0.0178 1-acylglycerol-3P-8,11,14,17-eico + 0.0005 1-acylglycerol-3P-8,11-eico + 0.0005 1-acylglycerol-3P-9,12,15,18,21-tetra + 0.0005 1-acylglycerol-3P-9,12,15,18-tetraco + 0.0005 1-acylglycerol-3P-9-eicose + 0.0005 1-acylglycerol-3P-9-heptade + 0.0005 1-acylglycerol-3P-9-octade + 0.0005 1-acylglycerol-3P-9-tetrade + 0.0709 1-acylglycerol-3P-arach + 0.0271 1-acylglycerol-3P-cis-vac + 0.0228 1-acylglycerol-3P-dihomo-gamma + 0.0005 1-acylglycerol-3P-docosa + 0.0005 1-acylglycerol-3P-eico + 0.0036 1-acylglycerol-3P-gamma-lin + 0.0005 1-acylglycerol-3P-heneico + 0.0005 1-acylglycerol-3P-heptade + 0.0005 1-acylglycerol-3P-hexacosa + 0.0005 1-acylglycerol-3P-hexecose + 0.0005 1-acylglycerol-3P-laur + 0.2479 1-acylglycerol-3P-lin + 0.0047 1-acylglycerol-3P-linolen + 0.0054 1-acylglycerol-3P-myrist + 0.0005 1-acylglycerol-3P-nanode + 0.1143 1-acylglycerol-3P-ol + 0.2781 1-acylglycerol-3P-palm + 0.0005 1-acylglycerol-3P-palmn + 0.0005 1-acylglycerol-3P-pentade + 0.1271 1-acylglycerol-3P-stea + 0.0005 1-acylglycerol-3P-tetraco + 0.0005 1-acylglycerol-3P-trico + 0.0005 1-acylglycerol-3P-tridec → 1-acylglycerol-3P-LD-PC pool | cytosol | - | - | -
HMR_0559 | 0.0005 1-acylglycerol-3P-10,13,16,19-doco + 0.0005 1-acylglycerol-3P-10,13,16-docosa + 0.0005 1-acylglycerol-3P-10-heptade + 0.0005 1-acylglycerol-3P-11,14,17-eico + 0.0005 1-acylglycerol-3P-11,14-eicosa + 0.0005 1-acylglycerol-3P-11-docose + 0.0005 1-acylglycerol-3P-11-eico + 0.0005 1-acylglycerol-3P-12,15,18,21-tetra + 0.0005 1-acylglycerol-3P-13,16,19-doco + 0.0005 1-acylglycerol-3P-13,16-docosa + 0.0005 1-acylglycerol-3P-13-docose + 0.0005 1-acylglycerol-3P-13-eicose + 0.0005 1-acylglycerol-3P-13-octade + 0.0005 1-acylglycerol-3P-15-tetra + 0.0269 1-acylglycerol-3P-4,7,10,13,16,19-doco + 0.0124 1-acylglycerol-3P-4,7,10,13,16-docosa + 0.0043 1-acylglycerol-3P-5,8,11,14,17-eico + 0.0005 1-acylglycerol-3P-5,8,11-eico + 0.0005 1-acylglycerol-3P-5-tetrade + 0.0005 1-acylglycerol-3P-6,9,12,15,18,21-tetra + 0.0005 1-acylglycerol-3P-6,9,12,15,18-tetraco + 0.0027 1-acylglycerol-3P-6,9,12,15-octa + 0.0005 1-acylglycerol-3P-6,9-octa + 0.0101 1-acylglycerol-3P-7,10,13,16,19-docosa + 0.0031 1-acylglycerol-3P-7,10,13,16-docosa + 0.0053 1-acylglycerol-3P-7-hexade + 0.0005 1-acylglycerol-3P-7-octade + 0.0005 1-acylglycerol-3P-7-tetrade + 0.0179 1-acylglycerol-3P-8,11,14,17-eico + 0.0005 1-acylglycerol-3P-8,11-eico + 0.0005 1-acylglycerol-3P-9,12,15,18,21-tetra + 0.0005 1-acylglycerol-3P-9,12,15,18-tetraco + 0.0005 1-acylglycerol-3P-9-eicose + 0.0005 1-acylglycerol-3P-9-heptade + 0.0005 1-acylglycerol-3P-9-octade + 0.0005 1-acylglycerol-3P-9-tetrade + 0.2118 1-acylglycerol-3P-arach + 0.0266 1-acylglycerol-3P-cis-vac + 0.0228 1-acylglycerol-3P-dihomo-gamma + 0.0005 1-acylglycerol-3P-docosa + 0.0005 1-acylglycerol-3P-eico + 0.0012 1-acylglycerol-3P-gamma-lin + 0.0005 1-acylglycerol-3P-heneico + 0.0005 1-acylglycerol-3P-heptade + 0.0005 1-acylglycerol-3P-hexacosa + 0.0005 1-acylglycerol-3P-hexecose + 0.0005 1-acylglycerol-3P-laur + 0.0678 1-acylglycerol-3P-lin + 0.0019 1-acylglycerol-3P-linolen + 0.0056 1-acylglycerol-3P-myrist + 0.0005 1-acylglycerol-3P-nanode + 0.136 1-acylglycerol-3P-ol + 0.0678 1-acylglycerol-3P-palm + 0.0005 1-acylglycerol-3P-palmn + 0.0005 1-acylglycerol-3P-pentade + 0.3553 1-acylglycerol-3P-stea + 0.0005 1-acylglycerol-3P-tetraco + 0.0005 1-acylglycerol-3P-trico + 0.0005 1-acylglycerol-3P-tridec → 1-acylglycerol-3P-LD-PI pool | cytosol | - | - | -
HMR_0560 | 0.002 1-acylglycerol-3P-10,13,16,19-doco + 0.002 1-acylglycerol-3P-10,13,16-docosa + 0.002 1-acylglycerol-3P-10-heptade + 0.002 1-acylglycerol-3P-11,14,17-eico + 0.002 1-acylglycerol-3P-11,14-eicosa + 0.002 1-acylglycerol-3P-11-docose + 0.002 1-acylglycerol-3P-11-eico + 0.002 1-acylglycerol-3P-12,15,18,21-tetra + 0.002 1-acylglycerol-3P-13,16,19-doco + 0.002 1-acylglycerol-3P-13,16-docosa + 0.002 1-acylglycerol-3P-13-docose + 0.002 1-acylglycerol-3P-13-eicose + 0.002 1-acylglycerol-3P-13-octade + 0.002 1-acylglycerol-3P-15-tetra + 0.003 1-acylglycerol-3P-4,7,10,13,16,19-doco + 0.002 1-acylglycerol-3P-4,7,10,13,16-docosa + 0.0068 1-acylglycerol-3P-5,8,11,14,17-eico + 0.002 1-acylglycerol-3P-5,8,11-eico + 0.002 1-acylglycerol-3P-5-tetrade + 0.002 1-acylglycerol-3P-6,9,12,15,18,21-tetra + 0.002 1-acylglycerol-3P-6,9,12,15,18-tetraco + 0.002 1-acylglycerol-3P-6,9,12,15-octa + 0.002 1-acylglycerol-3P-6,9-octa + 0.002 1-acylglycerol-3P-7,10,13,16,19-docosa + 0.002 1-acylglycerol-3P-7,10,13,16-docosa + 0.0358 1-acylglycerol-3P-7-hexade + 0.002 1-acylglycerol-3P-7-octade + 0.002 1-acylglycerol-3P-7-tetrade + 0.002 1-acylglycerol-3P-8,11,14,17-eico + 0.002 1-acylglycerol-3P-8,11-eico + 0.002 1-acylglycerol-3P-9,12,15,18,21-tetra + 0.002 1-acylglycerol-3P-9,12,15,18-tetraco + 0.002 1-acylglycerol-3P-9-eicose + 0.002 1-acylglycerol-3P-9-heptade + 0.002 1-acylglycerol-3P-9-octade + 0.002 1-acylglycerol-3P-9-tetrade + 0.0136 1-acylglycerol-3P-arach + 0.0453 1-acylglycerol-3P-cis-vac + 0.002 1-acylglycerol-3P-dihomo-gamma + 0.002 1-acylglycerol-3P-docosa + 0.002 1-acylglycerol-3P-eico + 0.002 1-acylglycerol-3P-gamma-lin + 0.002 1-acylglycerol-3P-heneico + 0.002 1-acylglycerol-3P-heptade + 0.002 1-acylglycerol-3P-hexacosa + 0.002 1-acylglycerol-3P-hexecose + 0.002 1-acylglycerol-3P-laur + 0.025 1-acylglycerol-3P-lin + 0.0075 1-acylglycerol-3P-linolen + 0.011 1-acylglycerol-3P-myrist + 0.002 1-acylglycerol-3P-nanode + 0.061 1-acylglycerol-3P-ol + 0.557 1-acylglycerol-3P-palm + 0.002 1-acylglycerol-3P-palmn + 0.002 1-acylglycerol-3P-pentade + 0.138 1-acylglycerol-3P-stea + 0.002 1-acylglycerol-3P-tetraco + 0.002 1-acylglycerol-3P-trico + 0.002 1-acylglycerol-3P-tridec → 1-acylglycerol-3P-LD-SM pool | cytosol | - | - | -
HMR_0561 | 0.0001 1-acylglycerol-3P-10,13,16,19-doco + 0.0001 1-acylglycerol-3P-10,13,16-docosa + 0.0001 1-acylglycerol-3P-10-heptade + 0.0001 1-acylglycerol-3P-11,14,17-eico + 0.0001 1-acylglycerol-3P-11,14-eicosa + 0.0001 1-acylglycerol-3P-11-docose + 0.0001 1-acylglycerol-3P-11-eico + 0.0001 1-acylglycerol-3P-12,15,18,21-tetra + 0.0001 1-acylglycerol-3P-13,16,19-doco + 0.0001 1-acylglycerol-3P-13,16-docosa + 0.0001 1-acylglycerol-3P-13-docose + 0.0001 1-acylglycerol-3P-13-eicose + 0.0001 1-acylglycerol-3P-13-octade + 0.0001 1-acylglycerol-3P-15-tetra + 0.0081 1-acylglycerol-3P-4,7,10,13,16,19-doco + 0.0016 1-acylglycerol-3P-4,7,10,13,16-docosa + 0.0003 1-acylglycerol-3P-5,8,11,14,17-eico + 0.0001 1-acylglycerol-3P-5,8,11-eico + 0.0001 1-acylglycerol-3P-5-tetrade + 0.0001 1-acylglycerol-3P-6,9,12,15,18,21-tetra + 0.0001 1-acylglycerol-3P-6,9,12,15,18-tetraco + 0.0025 1-acylglycerol-3P-6,9,12,15-octa + 0.0001 1-acylglycerol-3P-6,9-octa + 0.0018 1-acylglycerol-3P-7,10,13,16,19-docosa + 0.0032 1-acylglycerol-3P-7,10,13,16-docosa + 0.0229 1-acylglycerol-3P-7-hexade + 0.0001 1-acylglycerol-3P-7-octade + 0.0001 1-acylglycerol-3P-7-tetrade + 0.0001 1-acylglycerol-3P-8,11,14,17-eico + 0.0001 1-acylglycerol-3P-8,11-eico + 0.0001 1-acylglycerol-3P-9,12,15,18,21-tetra + 0.0001 1-acylglycerol-3P-9,12,15,18-tetraco + 0.0001 1-acylglycerol-3P-9-eicose + 0.0001 1-acylglycerol-3P-9-heptade + 0.0001 1-acylglycerol-3P-9-octade + 0.0001 1-acylglycerol-3P-9-tetrade + 0.0521 1-acylglycerol-3P-arach + 0.0217 1-acylglycerol-3P-cis-vac + 0.0023 1-acylglycerol-3P-dihomo-gamma + 0.0001 1-acylglycerol-3P-docosa + 0.0001 1-acylglycerol-3P-eico + 0.003 1-acylglycerol-3P-gamma-lin + 0.0001 1-acylglycerol-3P-heneico + 0.0001 1-acylglycerol-3P-heptade + 0.0001 1-acylglycerol-3P-hexacosa + 0.0001 1-acylglycerol-3P-hexecose + 0.0001 1-acylglycerol-3P-laur + 0.281 1-acylglycerol-3P-lin + 0.0119 1-acylglycerol-3P-linolen + 0.0024 1-acylglycerol-3P-myrist + 0.0001 1-acylglycerol-3P-nanode + 0.4226 1-acylglycerol-3P-ol + 0.12 1-acylglycerol-3P-palm + 0.0001 1-acylglycerol-3P-palmn + 0.0001 1-acylglycerol-3P-pentade + 0.0384 1-acylglycerol-3P-stea + 0.0001 1-acylglycerol-3P-tetraco + 0.0001 1-acylglycerol-3P-trico + 0.0001 1-acylglycerol-3P-tridec → 1-acylglycerol-3P-bile-PC pool | cytosol | - | - | -
HMR_0689 | fatty acid-LD-PE pool → 0.0005 (10Z)-heptadecenoic acid + 0.0005 (11Z,14Z)-eicosadienoic acid + 0.0005 (11Z,14Z,17Z)-eicosatrienoic acid + 0.0005 (13Z)-eicosenoic acid + 0.0005 (13Z)-octadecenoic acid + 0.0005 (13Z,16Z)-docosadienoic acid + 0.0052 (4Z,7Z,10Z,13Z,16Z)-DPA + 0.0005 (6Z,9Z)-octadecadienoic acid + 0.0005 (6Z,9Z,12Z,15Z,18Z)-TPA + 0.0005 (6Z,9Z,12Z,15Z,18Z,21Z)-THA + 0.0005 (7Z)-octadecenoic acid + 0.0005 (7Z)-tetradecenoic acid + 0.0005 (9E)-tetradecenoic acid + 0.0005 (9Z,12Z,15Z,18Z)-TTA + 0.0005 (9Z,12Z,15Z,18Z,21Z)-TPA + 0.0005 10,13,16,19-docosatetraenoic acid + 0.0005 10,13,16-docosatriynoic acid + 0.0005 12,15,18,21-tetracosatetraenoic acid + 0.0005 13,16,19-docosatrienoic acid + 0.0005 7-palmitoleic acid + 0.0005 8,11-eicosadienoic acid + 0.0005 9-eicosenoic acid + 0.0005 9-heptadecylenic acid + 0.0007 adrenic acid + 0.2125 arachidonate + 0.0005 behenic acid + 0.0005 cerotic acid + 0.0005 cis-cetoleic acid + 0.0005 cis-erucic acid + 0.0005 cis-gondoic acid + 0.0285 cis-vaccenic acid + 0.0459 DHA + 0.0411 dihomo-gamma-linolenate + 0.0067 DPA + 0.0005 eicosanoate + 0.0005 elaidate + 0.0221 EPA + 0.0011 gamma-linolenate + 0.0005 henicosanoic acid + 0.0005 lauric acid + 0.0005 lignocerate + 0.1312 linoleate + 0.0166 linolenate + 0.0005 margaric acid + 0.0005 mead acid + 0.0319 myristic acid + 0.0005 nervonic acid + 0.0005 nonadecylic acid + 0.0619 oleate + 0.0163 omega-3-arachidonic acid + 0.1243 palmitate + 0.0327 palmitolate + 0.0005 pentadecylic acid + 0.0005 physeteric acid + 0.1983 stearate + 0.0025 stearidonic acid + 0.0005 tricosanoic acid + 0.0005 tridecylic acid + 0.0005 ximenic acid | cytosol | - | - | -
HMR_5233 | HDL remnant → 2 apoA1 + 20 cholesterol + 160 cholesterol-ester pool + 90 PC-LD pool + 25 PE-LD pool + 30 PS-LD pool + 75 SM pool | lysosome | - | - | -
HMR_5238 | LDL remnant → 25 2-lysolecithin pool + apoB100 + 110 CDP-diacylglycerol-LD-PI pool + 680 cholesterol + 1515 cholesterol-ester pool + 425 PC-LD pool + 30 PE-LD pool + 160 SM pool | lysosome | - | - | -
HMR_5247 | chylomicron remnant [lysosome] → 2-lysolecithin pool [lysosome] + apoB48 [lysosome] + apoE [lysosome] + 2 cholesterol [lysosome] + 3 cholesterol-ester pool [lysosome] + PC-LD pool [lysosome] + PE-LD pool [lysosome] + PI pool [lysosome] + PS-LD pool [lysosome] + SM pool [cytosol] + 90 TAG-LD pool [lysosome] | several | - | - | -
HMR_0031 | 0.19 1,2-diacylglycerol-LD-TAG pool + 0.0014 1-acyl-PE pool + 0.0024 1-radyl-2-acyl-sn-glycero-3-phosphocholine + 0.0006 2-lysolecithin pool + 0.005 cholesterol + 0.34 cholesterol-ester pool + 0.005 fatty acid-LD-TG1 pool + 0.0008 O-1-alk-1-enyl-2-acyl-sn-glycero-3-phosphoethanolamine + 0.0092 PC-LD pool + 0.0034 PE-LD pool + 0.0016 PI pool + 0.0002 PS-LD pool + 0.0004 SM pool + 0.44 TAG-LD pool → lipid droplet | cytosol | - | PLIN3 or FITM1 or PLIN2 or BSCL2 or FITM2 | -
HMR_0685 | fatty acid-LD-TG1 pool → 0.0001 (10Z)-heptadecenoic acid + 0.0001 (11Z,14Z)-eicosadienoic acid + 0.0001 (11Z,14Z,17Z)-eicosatrienoic acid + 0.0001 (13Z)-eicosenoic acid + 0.0001 (13Z)-octadecenoic acid + 0.0001 (13Z,16Z)-docosadienoic acid + 0.0001 (4Z,7Z,10Z,13Z,16Z)-DPA + 0.0001 (6Z,9Z)-octadecadienoic acid + 0.0001 (6Z,9Z,12Z,15Z,18Z)-TPA + 0.0001 (6Z,9Z,12Z,15Z,18Z,21Z)-THA + 0.0001 (7Z)-octadecenoic acid + 0.0001 (7Z)-tetradecenoic acid + 0.0001 (9E)-tetradecenoic acid + 0.0001 (9Z,12Z,15Z,18Z)-TTA + 0.0001 (9Z,12Z,15Z,18Z,21Z)-TPA + 0.0001 10,13,16,19-docosatetraenoic acid + 0.0001 10,13,16-docosatriynoic acid + 0.0001 12,15,18,21-tetracosatetraenoic acid + 0.0001 13,16,19-docosatrienoic acid + 0.0001 7-palmitoleic acid + 0.0001 8,11-eicosadienoic acid + 0.0001 9-eicosenoic acid + 0.0001 9-heptadecylenic acid + 0.0001 adrenic acid + 0.0024 arachidonate + 0.0001 behenic acid + 0.0001 cerotic acid + 0.0001 cis-cetoleic acid + 0.0001 cis-erucic acid + 0.0001 cis-gondoic acid + 0.0208 cis-vaccenic acid + 0.0005 DHA + 0.0013 dihomo-gamma-linolenate + 0.0017 DPA + 0.0001 eicosanoate + 0.0001 elaidate + 0.0013 EPA + 0.0048 gamma-linolenate + 0.0001 henicosanoic acid + 0.0001 lauric acid + 0.0001 lignocerate + 0.0741 linoleate + 0.0037 linolenate + 0.0001 margaric acid + 0.0001 mead acid + 0.0096 myristic acid + 0.0001 nervonic acid + 0.0001 nonadecylic acid + 0.122 oleate + 0.0001 omega-3-arachidonic acid + 0.64 palmitate + 0.0286 palmitolate + 0.0001 pentadecylic acid + 0.0001 physeteric acid + 0.082 stearate + 0.0028 stearidonic acid + 0.0001 tricosanoic acid + 0.0001 tridecylic acid + 0.0001 ximenic acid | cytosol | - | - | -
HMR_0686 | fatty acid-LD-TG2 pool → 0.0001 (10Z)-heptadecenoic acid + 0.0001 (11Z,14Z)-eicosadienoic acid + 0.0001 (11Z,14Z,17Z)-eicosatrienoic acid + 0.0001 (13Z)-eicosenoic acid + 0.0001 (13Z)-octadecenoic acid + 0.0001 (13Z,16Z)-docosadienoic acid + 0.0016 (4Z,7Z,10Z,13Z,16Z)-DPA + 0.0001 (6Z,9Z)-octadecadienoic acid + 0.0001 (6Z,9Z,12Z,15Z,18Z)-TPA + 0.0001 (6Z,9Z,12Z,15Z,18Z,21Z)-THA + 0.0001 (7Z)-octadecenoic acid + 0.0001 (7Z)-tetradecenoic acid + 0.0001 (9E)-tetradecenoic acid + 0.0001 (9Z,12Z,15Z,18Z)-TTA + 0.0001 (9Z,12Z,15Z,18Z,21Z)-TPA + 0.0001 10,13,16,19-docosatetraenoic acid + 0.0001 10,13,16-docosatriynoic acid + 0.0001 12,15,18,21-tetracosatetraenoic acid + 0.0001 13,16,19-docosatrienoic acid + 0.0001 7-palmitoleic acid + 0.0001 8,11-eicosadienoic acid + 0.0001 9-eicosenoic acid + 0.0001 9-heptadecylenic acid + 0.0032 adrenic acid + 0.0521 arachidonate + 0.0001 behenic acid + 0.0001 cerotic acid + 0.0001 cis-cetoleic acid + 0.0001 cis-erucic acid + 0.0001 cis-gondoic acid + 0.0217 cis-vaccenic acid + 0.0081 DHA + 0.0023 dihomo-gamma-linolenate + 0.0018 DPA + 0.0001 eicosanoate + 0.0001 elaidate + 0.0003 EPA + 0.003 gamma-linolenate + 0.0001 henicosanoic acid + 0.0001 lauric acid + 0.0001 lignocerate + 0.281 linoleate + 0.0119 linolenate + 0.0001 margaric acid + 0.0001 mead acid + 0.0024 myristic acid + 0.0001 nervonic acid + 0.0001 nonadecylic acid + 0.4226 oleate + 0.0001 omega-3-arachidonic acid + 0.12 palmitate + 0.0229 palmitolate + 0.0001 pentadecylic acid + 0.0001 physeteric acid + 0.0384 stearate + 0.0025 stearidonic acid + 0.0001 tricosanoic acid + 0.0001 tridecylic acid + 0.0001 ximenic acid | cytosol | - | - | -